Folate metabolism in Corynebacterium striatum ATCC 6940
Subsystem of AGORA 1.03 Corynebacterium striatum ATCC 6940, a genome-scale metabolic model of Corynebacterium striatum ATCC 6940. It holds 29 reactions and 20 genes.

- chorismate + L-glutamine => 4-amino-4-deoxychorismate + L-glutamate(1-) in the cytosol. 4-amino-4-deoxychorismate synthase (EC 2.6.1.85), encoded by 525268.3.peg.1408.
- 4-amino-4-deoxychorismate => 4-Aminobenzoate + H+ + pyruvate in the cytosol. 4-aminobenzoate synthase (EC 4.1.3.38), encoded by 525268.3.peg.1408.
- 2-Amino-4-hydroxy-6-hydroxymethyl-7,8-dihydropteridine + 4-Aminobenzoate => Dihydropteroate + H2O in the cytosol. dihydropteroate synthase, encoded by g.1991.peg.903.
- ATP + Dihydropteroate + L-glutamate(1-) => ADP + 7,8-Dihydrofolate + H+ + phosphate in the cytosol. dihydrofolate synthase (EC 6.3.2.12, 6.3.2.17), encoded by 525268.3.peg.2215.
- 7,8-Dihydrofolate + NADP+ <=> Folate + NADPH in the cytosol. dihydrofolate reductase, encoded by g.1991.peg.868.
- 7,8-Dihydrofolate + H+ + NADPH <=> NADP+ + 5,6,7,8-Tetrahydrofolate in the cytosol. Dihydrofolate Reductase (EC 1.5.1.3), encoded by 525268.3.peg.1369.
- ATP + 4 L-glutamate(1-) + 5,6,7,8-Tetrahydrofolate => pentaglutamyl folate (THF) + ADP + 3 H2O + H+ + phosphate in the cytosol. Folylpolyglutamate Synthetase, encoded by 525268.3.peg.2215.
- ATP + L-glutamate(1-) + 5,6,7,8-Tetrahydrofolate => ADP + H+ + phosphate + Tetrahydrofolyl-[Glu](2) in the cytosol. TetrahydrofolateL-glutamate gamma-ligase (ADP-forming) (EC 6.3.2.17), encoded by g.1991.peg.1173 and g.1991.peg.1173.
- ATP + Formate + 5,6,7,8-Tetrahydrofolate => 10-Formyltetrahydrofolate + ADP + phosphate in the cytosol. Formate-Tetrahydrofolate Ligase, encoded by g.1991.peg.1438.
- 10-Formyltetrahydrofolate + ATP + 4 L-glutamate(1-) => 10-formyltetrahydrofolate-[Glu](5) + ADP + 3 H2O + H+ + phosphate in the cytosol. Folylpolyglutamate Synthetase (10Fthf), encoded by g.1991.peg.1173 and g.1991.peg.1173.
- H2O + 5,10-Methenyltetrahydrofolate <=> 10-Formyltetrahydrofolate + H+ in the cytosol. Methenyltetrahydrofolate Cyclohydrolase (EC 1.5.1.15, 3.5.4.9), encoded by g.1991.peg.1438 or (g.1991.peg.724 and g.1991.peg.724).
- 5-Formiminotetrahydrofolate + L-glutamate(1-) <=> N-Formimidoyl-L-glutamate + H+ + 5,6,7,8-Tetrahydrofolate in the cytosol. Glutamate formiminotransferase (EC 2.1.2.5) @ Glutamate formyltransferase, encoded by g.1991.peg.1746.
- Glycine + NAD+ + 5,6,7,8-Tetrahydrofolate => CO2 + 5,10-Methylenetetrahydrofolate + NADH + Ammonium in the cytosol. Glycine Cleavage System (EC 1.4.4.2, 1.8.1.4, 2.1.2.10), encoded by g.1991.peg.359.
- 5-Methyltetrahydrofolate + NADP+ <=> 2 H+ + 5,10-Methylenetetrahydrofolate + NADPH in the cytosol. methylenetetrahydrofolate reductase NADPH2, encoded by g.1991.peg.744.
- 5,10-Methylenetetrahydrofolate + NADP+ <=> 5,10-Methenyltetrahydrofolate + NADPH in the cytosol. Methylenetetrahydrofolate Dehydrogenase (NADP) (EC 1.5.1.5), encoded by g.1991.peg.724 and g.1991.peg.724.
- 5-formyltetrahydrofolate(2-) + H+ <=> H2O + 5,10-Methenyltetrahydrofolate in the cytosol. aminomethyltransferase, encoded by g.1991.peg.359.
- 5-Methyltetrahydrofolate + NAD+ <=> 2 H+ + 5,10-Methylenetetrahydrofolate + NADH in the cytosol. 5-Methyltetrahydrofolate:NAD+ Oxidoreductase / Ec:1.5.1.20, encoded by g.1991.peg.744.
- 4-Aminobenzoate + 6-hydroxymethyl-dihydropterin pyrophosphate => Dihydropteroate + Diphosphate in the cytosol. dihydropteroate synthase (EC 2.5.1.15), encoded by 525268.3.peg.1110.
- 2-Amino-4-hydroxy-6-hydroxymethyl-7,8-dihydropteridine diphosphate + 4-Aminobenzoate => Dihydropteroate + Diphosphate in the cytosol. dihydropteroate synthase (EC 2.5.1.15), encoded by g.1991.peg.903.
- 7,8-dihydroneopterin 3-triphosphate(4-) + 3 H2O => Dihydroneopterin + 2 H+ + 3 phosphate in the cytosol. alkaline phosphatase (Dihydroneopterin) (EC 3.1.3.1), encoded by g.1991.peg.627 or g.1991.peg.1523.
- Dihydroneopterin => 2-Amino-4-hydroxy-6-hydroxymethyl-7,8-dihydropteridine + glycolaldehyde in the cytosol. dihydroneopterin aldolase, encoded by g.1991.peg.779.
- 2-Amino-4-hydroxy-6-hydroxymethyl-7,8-dihydropteridine + ATP => 2-Amino-4-hydroxy-6-hydroxymethyl-7,8-dihydropteridine diphosphate + AMP + H+ in the cytosol. 2-amino-4-hydroxy-6-hydroxymethyldihydropteridine diphosphokinase, encoded by g.1991.peg.942.
- Dihydroneopterin => 6-hydroxymethyl dihydropterin + glycolaldehyde in the cytosol. dihydroneopterin aldolase, encoded by 525268.3.peg.1111.
- 6-hydroxymethyl dihydropterin + ATP => 6-hydroxymethyl-dihydropterin pyrophosphate + AMP + H+ in the cytosol. 6-hydroxymethyl-dihydropterin pyrophosphokinase (EC 2.7.6.3), encoded by 525268.3.peg.1112.
- 5-formyltetrahydrofolate(2-) + ATP => ADP + 5,10-Methenyltetrahydrofolate + phosphate in the cytosol. 5-Formethyltetrahydrofolate Cyclo-Ligase (EC 6.3.3.2), encoded by g.1991.peg.403.
- GTP + H2O => Formamidopyrimidine nucleoside triphosphate in the cytosol. GTP 7, 8-8, 9-Dihydrolase (EC 3.5.4.16), encoded by g.1991.peg.890.
- Formamidopyrimidine nucleoside triphosphate + H2O => 2,5-Diaminopyrimidine nucleoside triphosphate + Formate + H+ in the cytosol. Formamidopyrimidine Nucleoside Triphosphate 7, 8-8, 9-Dihydrolase (EC 3.5.4.16), encoded by g.1991.peg.890.
- 2,5-Diaminopyrimidine nucleoside triphosphate => 2,5-Diamino-6-(5-triphosphoryl-3,4-trihydroxy-2-oxopentyl)- amino-4-oxopyrimidine in the cytosol. GTP 7, 8-8, 9-Dihydrolase (EC 3.5.4.16), encoded by g.1991.peg.890.
- 7,8-dihydroneopterin 3-triphosphate(4-) + H2O => 2,5-Diamino-6-(5-triphosphoryl-3,4-trihydroxy-2-oxopentyl)- amino-4-oxopyrimidine in the cytosol. 2-Amino-4-Hydroxy-6- (Erythro-1, 2, 3-Trihydroxypropyl) Dihydropteridine Triphosphate 7, 8-8, 9-Dihydrolase (EC 3.5.4.16), encoded by g.1991.peg.890.

Genes: 525268.3.peg.1408, g.1991.peg.627, g.1991.peg.1523, g.1991.peg.868, 525268.3.peg.1369, 525268.3.peg.2215, g.1991.peg.779, 525268.3.peg.1111, g.1991.peg.903, 525268.3.peg.1110, g.1991.peg.359, g.1991.peg.1173, g.1991.peg.403, g.1991.peg.1438, g.1991.peg.1746, g.1991.peg.942, 525268.3.peg.1112, g.1991.peg.744, g.1991.peg.724, g.1991.peg.890